A KEGG organism pathway
Organism: Staphylococcus aureus subsp. aureus ST228/10497 (MRSA) (Prokaryotes > Bacteria > Bacilli > Staphylococcus)
Projected from a reference pathway through KEGG orthologs, so not all of it need apply to this organism.

Reaction sequence 1:
1) beta-D-Glucose 6-phosphate => D-Glucono-1,5-lactone 6-phosphate. beta-D-Glucose 6-phosphate + NADP+ <=> D-Glucono-1,5-lactone 6-phosphate + NADPH + H+ (R02736, EC 1.1.1.363, 1.1.1.49). Catalysed by glucose-6-phosphate 1-dehydrogenase: SAI2T2_1010950. Alternatively: beta-D-Glucose 6-phosphate + NAD+ <=> D-Glucono-1,5-lactone 6-phosphate + NADH + H+ (R10907, EC 1.1.1.363). Catalysed by glucose-6-phosphate 1-dehydrogenase: SAI2T2_1010950.
2) D-Glucono-1,5-lactone 6-phosphate => 6-Phospho-D-gluconate. D-Glucono-1,5-lactone 6-phosphate + H2O <=> 6-Phospho-D-gluconate (R02035, EC 3.1.1.31). Catalysed by 6-phosphogluconolactonase: SAI2T2_1014600.
3) 6-Phospho-D-gluconate => D-Ribulose 5-phosphate. 6-Phospho-D-gluconate + NADP+ <=> D-Ribulose 5-phosphate + CO2 + NADPH + H+ (R01528, EC 1.1.1.44). Catalysed by 6-phosphogluconate dehydrogenase: gnd (SAI2T2_1011000). Alternatively: 6-Phospho-D-gluconate + NAD+ <=> D-Ribulose 5-phosphate + CO2 + NADH + H+ (R10221, EC 1.1.1.343). Catalysed by 6-phosphogluconate dehydrogenase: gnd.
4) D-Ribulose 5-phosphate <=> D-Xylulose 5-phosphate (R01529, EC 5.1.3.1). Catalysed by ribulose-phosphate 3-epimerase: cfxE (SAI2T2_1008730).
5) From the product of step 3: D-Ribulose 5-phosphate <=> D-Ribose 5-phosphate. D-Ribose 5-phosphate <=> D-Ribulose 5-phosphate (R01056, EC 5.3.1.6). Catalysed by ribose 5-phosphate isomerase A: rpiA (SAI2T2_1017300).
6) D-Ribose 5-phosphate + D-Xylulose 5-phosphate <=> Sedoheptulose 7-phosphate + D-Glyceraldehyde 3-phosphate. Sedoheptulose 7-phosphate + D-Glyceraldehyde 3-phosphate <=> D-Ribose 5-phosphate + D-Xylulose 5-phosphate (R01641, EC 2.2.1.1). Catalysed by transketolase: tktA (SAI2T2_1009650).
7) Sedoheptulose 7-phosphate + D-Glyceraldehyde 3-phosphate <=> D-Erythrose 4-phosphate + D-Fructose 6-phosphate (R08575, EC 2.2.1.2). Catalysed by transaldolase: SAI2T2_1013090.
8) D-Erythrose 4-phosphate + D-Xylulose 5-phosphate <=> D-Fructose 6-phosphate + D-Glyceraldehyde 3-phosphate. D-Fructose 6-phosphate + D-Glyceraldehyde 3-phosphate <=> D-Erythrose 4-phosphate + D-Xylulose 5-phosphate (R01067, EC 2.2.1.1). Catalysed by transketolase: tktA.
9) D-Fructose 6-phosphate <=> alpha-D-Glucose 6-phosphate. alpha-D-Glucose 6-phosphate <=> D-Fructose 6-phosphate (R13199, EC 5.3.1.9). Catalysed by glucose-6-phosphate isomerase: SAI2T2_1006750.
10) alpha-D-Glucose 6-phosphate <=> beta-D-Glucose 6-phosphate (R02739, EC 5.3.1.9). Catalysed by glucose-6-phosphate isomerase: SAI2T2_1006750.

Reaction sequence 2:
1) alpha-D-Glucose => alpha-D-Glucose 6-phosphate. ATP + alpha-D-Glucose <=> ADP + alpha-D-Glucose 6-phosphate (R01786, EC 2.7.1.2). Catalysed by glucokinase: glcK (SAI2T2_1011240).
2) alpha-D-Glucose 6-phosphate <=> D-Fructose 6-phosphate. Reaction R13199 (SAI2T2_1006750), as in step 9 of reaction sequence 1.
3) D-Fructose 6-phosphate => D-Fructose 1,6-bisphosphate. ATP + D-Fructose 6-phosphate <=> ADP + D-Fructose 1,6-bisphosphate (R00756, EC 2.7.1.11). Catalysed by 6-phosphofructokinase 1: pfkA (SAI2T2_1012400).
4) D-Fructose 1,6-bisphosphate <=> Glycerone phosphate + D-Glyceraldehyde 3-phosphate (R01068, EC 4.1.2.13). Catalysed by fructose-bisphosphate aldolase, class I: fda (SAI2T2_1019470); fructose-bisphosphate aldolase, class II: SAI2T2_1015660.
5) Glycerone phosphate <=> D-Glyceraldehyde 3-phosphate. D-Glyceraldehyde 3-phosphate <=> Glycerone phosphate (R01015, EC 5.3.1.1). Catalysed by triosephosphate isomerase (TIM): tpi (SAI2T2_1006100).
6) D-Glyceraldehyde 3-phosphate <=> 3-Phospho-D-glyceroyl phosphate. D-Glyceraldehyde 3-phosphate + Orthophosphate + NAD+ <=> 3-Phospho-D-glyceroyl phosphate + NADH + H+ (R01061, EC 1.2.1.12, 1.2.1.59). Catalysed by glyceraldehyde 3-phosphate dehydrogenase (phosphorylating): gap (SAI2T2_1006080); glyceraldehyde-3-phosphate dehydrogenase (NAD(P)+) (phosphorylating): gapB (SAI2T2_1012290). Alternatively: D-Glyceraldehyde 3-phosphate + Orthophosphate + NADP+ <=> 3-Phospho-D-glyceroyl phosphate + NADPH + H+ (R01063, EC 1.2.1.59). Catalysed by glyceraldehyde-3-phosphate dehydrogenase (NAD(P)+) (phosphorylating): gapB.
7) 3-Phospho-D-glyceroyl phosphate <=> 3-Phospho-D-glycerate. ATP + 3-Phospho-D-glycerate <=> ADP + 3-Phospho-D-glyceroyl phosphate (R01512, EC 2.7.2.3). Catalysed by phosphoglycerate kinase: pgk (SAI2T2_1006090).
8) 3-Phospho-D-glycerate <=> 2-Phospho-D-glycerate. 2-Phospho-D-glycerate <=> 3-Phospho-D-glycerate (R01518, EC 5.4.2.11, 5.4.2.12). Catalysed by 2,3-bisphosphoglycerate-dependent phosphoglycerate mutase: SAI2T2_1002850, gpm (SAI2T2_1017920); 2,3-bisphosphoglycerate-independent phosphoglycerate mutase: pgm (SAI2T2_1006110).
9) 2-Phospho-D-glycerate <=> Phosphoenolpyruvate. 2-Phospho-D-glycerate <=> Phosphoenolpyruvate + H2O (R00658, EC 4.2.1.11). Catalysed by enolase 1/2/3: eno (SAI2T2_1006120).
10) Phosphoenolpyruvate => Pyruvate. ATP + Pyruvate <=> ADP + Phosphoenolpyruvate (R00200, EC 2.7.1.40). Catalysed by pyruvate kinase: pykA (SAI2T2_1012390).

Reaction sequence 3:
1) Acetyl-CoA + Oxaloacetate <=> Citrate. Citrate + CoA <=> Acetyl-CoA + H2O + Oxaloacetate (R00351, EC 2.3.3.5). Catalysed by 2-methylcitrate synthase: citZ (SAI2T2_1012370).
2) Citrate => Isocitrate. Citrate <=> cis-Aconitate + H2O (R01325, EC 4.2.1.3). Catalysed by aconitate hydratase A / 2-methylisocitrate dehydratase: citB (SAI2T2_1009710). Then: Isocitrate <=> cis-Aconitate + H2O (R01900, EC 4.2.1.3). Catalysed by aconitate hydratase A / 2-methylisocitrate dehydratase: citB. Alternatively: Citrate <=> Isocitrate (R01324, EC 4.2.1.3). Catalysed by aconitate hydratase A / 2-methylisocitrate dehydratase: citB.
3) Isocitrate => 2-Oxoglutarate. Isocitrate + NADP+ <=> Oxalosuccinate + NADPH + H+ (R01899, EC 1.1.1.42). Catalysed by isocitrate dehydrogenase: citC (SAI2T2_1012360). Then: Oxalosuccinate <=> 2-Oxoglutarate + CO2 (R00268, EC 1.1.1.42). Catalysed by isocitrate dehydrogenase: citC. Alternatively: Isocitrate + NADP+ <=> 2-Oxoglutarate + CO2 + NADPH + H+ (R00267, EC 1.1.1.42). Catalysed by isocitrate dehydrogenase: citC.
4) 2-Oxoglutarate + Enzyme N6-(lipoyl)lysine => [Dihydrolipoyllysine-residue succinyltransferase] S-succinyldihydrolipoyllysine. 2-Oxoglutarate + Thiamin diphosphate <=> 3-Carboxy-1-hydroxypropyl-ThPP + CO2 (R00621, EC 1.2.4.2). Catalysed by 2-oxoglutarate dehydrogenase E1 component: sucA (SAI2T2_1010230). Then: 3-Carboxy-1-hydroxypropyl-ThPP + Enzyme N6-(lipoyl)lysine <=> [Dihydrolipoyllysine-residue succinyltransferase] S-succinyldihydrolipoyllysine + Thiamin diphosphate (R03316, EC 1.2.4.2). Catalysed by 2-oxoglutarate dehydrogenase E1 component: sucA. Alternatively: 2-Oxoglutarate + Enzyme N6-(lipoyl)lysine <=> [Dihydrolipoyllysine-residue succinyltransferase] S-succinyldihydrolipoyllysine + CO2 (R01700, EC 1.2.4.2). Catalysed by 2-oxoglutarate dehydrogenase E1 component: sucA.
5) [Dihydrolipoyllysine-residue succinyltransferase] S-succinyldihydrolipoyllysine => Succinyl-CoA + Enzyme N6-(dihydrolipoyl)lysine. Succinyl-CoA + Enzyme N6-(dihydrolipoyl)lysine <=> CoA + [Dihydrolipoyllysine-residue succinyltransferase] S-succinyldihydrolipoyllysine (R02570, EC 2.3.1.61). Catalysed by 2-oxoglutarate dehydrogenase E2 component (dihydrolipoamide succinyltransferase): odhB (SAI2T2_1010220).
6) Enzyme N6-(dihydrolipoyl)lysine => Enzyme N6-(lipoyl)lysine. Enzyme N6-(dihydrolipoyl)lysine + NAD+ <=> Enzyme N6-(lipoyl)lysine + NADH + H+ (R07618, EC 1.8.1.4). Catalysed by dihydrolipoyl dehydrogenase: pdhD (SAI2T2_1007810), SAI2T2_1011060.
  Alternative to steps 4-5: 2-Oxoglutarate <=> Succinyl-CoA. 2 Reduced ferredoxin + Succinyl-CoA + CO2 + 2 H+ <=> 2 Oxidized ferredoxin + 2-Oxoglutarate + CoA (R01197, EC 1.2.7.11, 1.2.7.3). Catalysed by 2-oxoglutarate/2-oxoacid ferredoxin oxidoreductase subunit alpha: SAI2T2_1009290; 2-oxoglutarate/2-oxoacid ferredoxin oxidoreductase subunit beta: SAI2T2_1009300.
7) Succinyl-CoA <=> Succinate. ATP + Succinate + CoA <=> ADP + Orthophosphate + Succinyl-CoA (R00405, EC 6.2.1.5). Catalysed by succinyl-CoA synthetase alpha subunit: sucD (SAI2T2_1008910); succinyl-CoA synthetase beta subunit: sucC (SAI2T2_1008900).
8) Succinate <=> Fumarate. Quinone + Succinate <=> Hydroquinone + Fumarate (R02164, EC 1.3.5.1). Catalysed by succinate dehydrogenase flavoprotein subunit: SAI2T2_1008190; succinate dehydrogenase iron-sulfur subunit: SAI2T2_1008200; succinate dehydrogenase cytochrome b subunit: sdhC (SAI2T2_1008180).
9) Fumarate <=> (S)-Malate. (S)-Malate <=> Fumarate + H2O (R01082, EC 4.2.1.2). Catalysed by fumarate hydratase, class II: SAI2T2_1013710.
10) (S)-Malate => Oxaloacetate. (S)-Malate + Quinone <=> Oxaloacetate + Hydroquinone (R00361, EC 1.1.5.4). Catalysed by malate dehydrogenase (quinone): mqo1 (SAI2T2_1017540), mqo2 (SAI2T2_1019480).

Reaction sequence 4:
1) D-Ribulose 5-phosphate + Formaldehyde <=> D-arabino-Hex-3-ulose 6-phosphate (R05338, EC 4.1.2.43). Catalysed by 3-hexulose-6-phosphate synthase: SAI2T2_1004420.
2) D-arabino-Hex-3-ulose 6-phosphate <=> D-Fructose 6-phosphate (R05339, EC 5.3.1.27). Catalysed by 6-phospho-3-hexuloisomerase: SAI2T2_1004430.
3) D-Fructose 6-phosphate => D-Fructose 1,6-bisphosphate. Reaction R00756 (pfkA), as in step 3 of reaction sequence 2.
4) D-Fructose 1,6-bisphosphate <=> D-Glyceraldehyde 3-phosphate. Reaction R01068 (fda, SAI2T2_1015660), as in step 4 of reaction sequence 2.

Reaction sequence 5:
1) Glycine + Lipoylprotein <=> [Protein]-S8-aminomethyldihydrolipoyllysine + CO2 (R03425, EC 1.4.4.2). Catalysed by glycine cleavage system P protein (glycine dehydrogenase) subunit 1: gcvPA (SAI2T2_1011170); glycine cleavage system P protein (glycine dehydrogenase) subunit 2: gcvPB (SAI2T2_1011160).
2) [Protein]-S8-aminomethyldihydrolipoyllysine + Tetrahydrofolate <=> Dihydrolipoylprotein + 5,10-Methylenetetrahydrofolate + Ammonia (R04125, EC 2.1.2.10). Catalysed by glycine cleavage system T protein (aminomethyltransferase): gcvT (SAI2T2_1011180).
3) Dihydrolipoylprotein => Lipoylprotein. Dihydrolipoylprotein + NAD+ <=> Lipoylprotein + NADH + H+ (R03815, EC 1.8.1.4). Catalysed by dihydrolipoyl dehydrogenase: pdhD, SAI2T2_1011060.
4) From the substrate of step 2: Glycine + Tetrahydrofolate => Ammonia + 5,10-Methylenetetrahydrofolate. Glycine + Tetrahydrofolate + NAD+ <=> 5,10-Methylenetetrahydrofolate + Ammonia + CO2 + NADH + H+ (R01221, EC 1.4.1.27). Catalysed by glycine cleavage system P protein (glycine dehydrogenase) subunit 1: gcvPA; glycine cleavage system P protein (glycine dehydrogenase) subunit 2: gcvPB; dihydrolipoyl dehydrogenase: pdhD, SAI2T2_1011060; glycine cleavage system T protein (aminomethyltransferase): gcvT.

Reaction sequence 6:
1) L-Serine => O-Acetyl-L-serine. L-Serine + Acetyl-CoA <=> O-Acetyl-L-serine + CoA (R00586, EC 2.3.1.30). Catalysed by serine O-acetyltransferase: cysE (SAI2T2_1004060).
2) O-Acetyl-L-serine + Hydrogen sulfide => L-Cysteine. O-Acetyl-L-serine + Hydrogen sulfide <=> L-Cysteine + Acetate (R00897, EC 2.5.1.47). Catalysed by cysteine synthase: cysK (SAI2T2_1003810).

Reaction sequence 7:
1) Acetyl-CoA <=> Acetyl phosphate. Acetyl-CoA + Orthophosphate <=> CoA + Acetyl phosphate (R00230, EC 2.3.1.8). Catalysed by phosphate acetyltransferase: pta (SAI2T2_1004540).
2) Acetyl phosphate <=> Acetate. ATP + Acetate <=> ADP + Acetyl phosphate (R00315, EC 2.7.2.1). Catalysed by acetate kinase: ackA (SAI2T2_1012510).

Further reactions:
  Acetyl-CoA => Malonyl-CoA. ATP + Acetyl-CoA + HCO3- <=> ADP + Orthophosphate + Malonyl-CoA (R00742, EC 6.4.1.2). Catalysed by acetyl-CoA carboxylase, biotin carboxylase subunit: accC (SAI2T2_1011100), accC_1 (SAI2T2_1011690); acetyl-CoA carboxylase carboxyl transferase subunit alpha: accA (SAI2T2_1012410); acetyl-CoA carboxylase carboxyl transferase subunit beta: accD (SAI2T2_1012420); acetyl-CoA carboxylase biotin carboxyl carrier protein: accB (SAI2T2_1011110).
  (S)-3-Hydroxybutanoyl-CoA <=> Acetoacetyl-CoA. (S)-3-Hydroxybutanoyl-CoA + NAD+ <=> Acetoacetyl-CoA + NADH + H+ (R01975, EC 1.1.1.35). Catalysed by 3-hydroxyacyl-CoA dehydrogenase: SAI2T2_1001770.
  Acetoacetyl-CoA <=> Acetyl-CoA. 2 Acetyl-CoA <=> CoA + Acetoacetyl-CoA (R00238, EC 2.3.1.9). Catalysed by acetyl-CoA C-acetyltransferase: SAI2T2_1002720, SAI2T2_1004470.
  Acetyl-CoA <=> Pyruvate. 2 Reduced ferredoxin + Acetyl-CoA + CO2 + 2 H+ <=> 2 Oxidized ferredoxin + Pyruvate + CoA (R01196, EC 1.2.7.11). Catalysed by 2-oxoglutarate/2-oxoacid ferredoxin oxidoreductase subunit alpha: SAI2T2_1009290; 2-oxoglutarate/2-oxoacid ferredoxin oxidoreductase subunit beta: SAI2T2_1009300.
  D-Erythrose 4-phosphate + Glycerone phosphate => Sedoheptulose 1,7-bisphosphate. Sedoheptulose 1,7-bisphosphate <=> Glycerone phosphate + D-Erythrose 4-phosphate (R01829, EC 4.1.2.13). Catalysed by fructose-bisphosphate aldolase, class I: fda; fructose-bisphosphate aldolase, class II: SAI2T2_1015660.
  Pyruvate => Oxaloacetate. ATP + Pyruvate + HCO3- <=> ADP + Orthophosphate + Oxaloacetate (R00344, EC 6.4.1.1). Catalysed by pyruvate carboxylase: pycA (SAI2T2_1007940).
  Hydrogen peroxide => Oxygen. 2 Hydrogen peroxide <=> Oxygen + 2 H2O (R00009, EC 1.11.1.6). Catalysed by catalase: katA (SAI2T2_1009610).
  Glycine => L-Serine. 5,10-Methylenetetrahydrofolate + Glycine + H2O <=> Tetrahydrofolate + L-Serine (R00945, EC 2.1.2.1). Catalysed by glycine hydroxymethyltransferase: glyA (SAI2T2_1015570).
  (S)-Malate <=> Pyruvate. (S)-Malate + NAD+ <=> Pyruvate + CO2 + NADH + H+ (R00214, EC 1.1.1.38). Catalysed by malate dehydrogenase (oxaloacetate-decarboxylating): SAI2T2_1012430.
  Acetate => Acetyl-CoA. ATP + Acetate + CoA <=> AMP + Diphosphate + Acetyl-CoA (R00235, EC 6.2.1.1). Catalysed by acetyl-CoA synthetase: acs (SAI2T2_1012720), SAI2T2_1019490.
  Formate + Tetrahydrofolate => 10-Formyltetrahydrofolate. Tetrahydrofolate + Formate + ATP <=> ADP + Orthophosphate + 10-Formyltetrahydrofolate (R00943, EC 6.3.4.3). Catalysed by formate--tetrahydrofolate ligase: fhs (SAI2T2_1012710).
  10-Formyltetrahydrofolate => 5,10-Methenyltetrahydrofolate. 5,10-Methenyltetrahydrofolate + H2O <=> 10-Formyltetrahydrofolate + H+ (R01655, EC 3.5.4.9). Catalysed by methylenetetrahydrofolate dehydrogenase (NADP+) / methenyltetrahydrofolate cyclohydrolase: folD (SAI2T2_1007540).
  5,10-Methenyltetrahydrofolate => 5,10-Methylenetetrahydrofolate. 5,10-Methylenetetrahydrofolate + NADP+ <=> 5,10-Methenyltetrahydrofolate + NADPH (R01220, EC 1.5.1.5). Catalysed by methylenetetrahydrofolate dehydrogenase (NADP+) / methenyltetrahydrofolate cyclohydrolase: folD.
  Oxaloacetate => Phosphoenolpyruvate. ATP + Oxaloacetate <=> ADP + Phosphoenolpyruvate + CO2 (R00341, EC 4.1.1.49). Catalysed by phosphoenolpyruvate carboxykinase (ATP): pckA (SAI2T2_1013140).
  3-Phospho-D-glycerate => 3-Phosphonooxypyruvate. 3-Phospho-D-glycerate + NAD+ <=> 3-Phosphonooxypyruvate + NADH + H+ (R01513, EC 1.1.1.95). Catalysed by D-3-phosphoglycerate dehydrogenase / 2-oxoglutarate reductase: serA (SAI2T2_1012630).
  D-Ribose 5-phosphate <=> 5-Phospho-alpha-D-ribose 1-diphosphate. ATP + D-Ribose 5-phosphate <=> AMP + 5-Phospho-alpha-D-ribose 1-diphosphate (R01049, EC 2.7.6.1). Catalysed by ribose-phosphate pyrophosphokinase: prs (SAI2T2_1003710).
  (Z)-But-2-ene-1,2,3-tricarboxylate <=> (2S,3R)-3-Hydroxybutane-1,2,3-tricarboxylate. (2S,3R)-3-Hydroxybutane-1,2,3-tricarboxylate <=> (Z)-But-2-ene-1,2,3-tricarboxylate + H2O (R04425, EC 4.2.1.99). Catalysed by aconitate hydratase A / 2-methylisocitrate dehydratase: citB.
  Pyruvate => Acetyl-CoA. Pyruvate + CoA + NAD+ <=> Acetyl-CoA + CO2 + NADH + H+ (R00209, EC 1.2.1.104). Catalysed by pyruvate dehydrogenase E1 component subunit alpha: SAI2T2_1007780; pyruvate dehydrogenase E1 component subunit beta: pdhB (SAI2T2_1007790); dihydrolipoyl dehydrogenase: pdhD, SAI2T2_1011060; pyruvate dehydrogenase E2 component (dihydrolipoyllysine-residue acetyltransferase): pdhC (SAI2T2_1007800).
  2-Oxoglutarate => Succinyl-CoA. 2-Oxoglutarate + CoA + NAD+ <=> Succinyl-CoA + CO2 + NADH + H+ (R08549, EC 1.2.1.105). Catalysed by 2-oxoglutarate dehydrogenase E1 component: sucA; dihydrolipoyl dehydrogenase: pdhD, SAI2T2_1011060; 2-oxoglutarate dehydrogenase E2 component (dihydrolipoamide succinyltransferase): odhB.
  alpha-D-Glucose 6-phosphate <=> beta-D-Fructose 6-phosphate (R02740, EC 5.3.1.9). Catalysed by glucose-6-phosphate isomerase: SAI2T2_1006750.
  L-Serine => Ammonia + Pyruvate. L-Serine <=> Pyruvate + Ammonia (R00220, EC 4.3.1.17, 4.3.1.19). Catalysed by L-serine dehydratase: SAI2T2_1018860, SAI2T2_1018870; threonine dehydratase: SAI2T2_1010400, SAI2T2_1015160.
  Ammonia => Carbamoyl phosphate. ATP + Ammonia + HCO3- <=> ADP + Carbamoyl phosphate + H2O (R00150, EC 2.7.2.2). Catalysed by carbamate kinase: SAI2T2_1008320, arcC2 (SAI2T2_1019700).
  Formate => CO2. Formate + NAD+ <=> H+ + CO2 + NADH (R00519, EC 1.17.1.9). Catalysed by formate dehydrogenase: fdh (SAI2T2_1001270); formate dehydrogenase major subunit: SAI2T2_1017050.
  D-Gluconic acid => 6-Phospho-D-gluconate. ATP + D-Gluconic acid <=> ADP + 6-Phospho-D-gluconate (R01737, EC 2.7.1.12). Catalysed by gluconokinase: gntK (SAI2T2_1018640).

The pathway described above: Carbon metabolism - Staphylococcus aureus subsp. aureus ST228/10497 (MRSA)
KEGG pathway sauj01200
Class: Pathway map

Carbon metabolism is the most basic aspect of life. This map presents an overall view of central carbon metabolism, where the number of carbons is shown for each compound denoted by a circle, excluding a cofactor (CoA, CoM, THF, or THMPT) that is replaced by an asterisk. The map contains carbon utilization pathways of glycolysis (map00010), pentose phosphate pathway (map00030), and citrate cycle (map00020), and six known carbon fixation pathways (map00710 and map00720) as well as some pathways of methane metabolism (map00680). The six carbon fixation pathways are: (1) reductive pentose phosphate cycle (Calvin cycle) in plants and cyanobacteria that perform oxygenic photosynthesis, (2) reductive citrate cycle in photosynthetic green sulfur bacteria and some chemolithoautotrophs, (3) 3-hydroxypropionate bi-cycle in photosynthetic green nonsulfur bacteria, two variants of 4-hydroxybutyrate pathways in Crenarchaeota called (4) hydroxypropionate-hydroxybutyrate cycle and (5) dicarboxylate-hydroxybutyrate cycle, and (6) reductive acetyl-CoA pathway in methanogenic bacteria.

Modules complete in this genome:
  Cysteine biosynthesis, serine => cysteine (M00021)
  Formaldehyde assimilation, ribulose monophosphate pathway (M00345)
  Citrate cycle, first carbon oxidation, oxaloacetate => 2-oxoglutarate (M00010)
  Citrate cycle, second carbon oxidation, 2-oxoglutarate => oxaloacetate (M00011)
  Glycolysis, core module involving three-carbon compounds (M00002)
  Pentose phosphate pathway (Pentose phosphate cycle) (M00004)
  PRPP biosynthesis, ribose-5P => PRPP (M00005)
  Pentose phosphate pathway, oxidative phase, glucose-6P => ribulose-5P (M00006)
  Glycolysis (Embden-Meyerhof pathway), glucose => pyruvate (M00001)
  Pentose phosphate pathway, non-oxidative phase, fructose-6P => ribose-5P (M00007)
  Citrate cycle (TCA cycle, Krebs cycle) (M00009)
  Glycine cleavage system (M00621)
  Phosphate acetyltransferase-acetate kinase pathway, acetyl-CoA => acetate (M00579)
  Pentose phosphate pathway, archaea, fructose-6P => ribose-5P (M00580)
  Pyruvate oxidation, pyruvate => acetyl-CoA (M00307)
